AGORA 1.03 Grimontia hollisae CIP 101886: Glutathione metabolism
Organism: Grimontia hollisae CIP 101886
8 reactions and 13 genes.

1. Alanyl Aminopeptidase (Cys-Gly), EC 3.4.11.1, 3.4.11.2, 3.4.11.23
   L-cysteinylglycine + H2O => L-cysteine + Glycine  (cytosol)
   Genes: g.2925.peg.2100 or g.2925.peg.1599 or g.2925.peg.1811 or g.2925.peg.1221 or g.2925.peg.5 or g.2925.peg.2717 or g.2925.peg.756 or g.2925.peg.2717

2. Gamma-Glutamylcysteine Synthetase, EC 6.3.2.2
   ATP + L-cysteine + L-glutamate(1-) => ADP + gamma-L-Glutamyl-L-cysteine + H+ + phosphate  (cytosol)
   Genes: g.2925.peg.3429

3. Glutathione Synthetase, EC 6.3.2.3
   ATP + gamma-L-Glutamyl-L-cysteine + Glycine => ADP + Reduced glutathione + H+ + phosphate  (cytosol)
   Genes: g.2925.peg.3160 or g.2925.peg.1030

4. glutathione disulfide reductase
   2 Reduced glutathione + NADP+ <=> Oxidized glutathione + H+ + NADPH  (cytosol)
   Genes: g.2925.peg.3509

5. 5-Oxoproline Amidohydrolase (ATP-Hydrolysing) (Ir)
   5-oxoprolinate + ATP + 2 H2O => ADP + L-glutamate(1-) + H+ + phosphate  (cytosol)
   Genes: g.2925.peg.376

6. (5-Glutamyl)-peptide:amino-acid 5-glutamyltransferase
   L-3-Cyanoalanine + L-glutamate(1-) + H+ <=> gamma-Glutamyl-beta-cyanoalanine + H2O  (cytosol)
   Genes: g.2925.peg.908

7. (5-Glutamyl)-peptide:amino-acid 5-glutamyltransferase
   L-3-Cyanoalanine + L-glutamate(1-) + 2 H+ => gamma-Glutamyl-3-aminopropiononitrile + CO2 + H2O  (cytosol)
   Genes: g.2925.peg.908

8. Gamma-glutamyltransferase
   L-cysteinylglycine + L-glutamate(1-) => Reduced glutathione + H2O  (cytosol)
   Genes: g.2925.peg.908